One subsystem of M_tuberculosis_iNJ661m (ankueken/network_reduction_by_balanced_complexes), a genome-scale metabolic model of an organism or community that the file does not name: 78 reactions.
The model file names no subsystems; reactions are grouped by the subsystem or pathway that their identifiers have in BiGG, VMH, KEGG or MetaCyc, so a group may be only a fragment of its pathway.

1. 4-amino-4-deoxychorismate synthase, EC 2.6.1.85
   Chorismate + L-Glutamine => 4-amino-4-deoxychorismate + L-Glutamate  (cytosol)

2. 4-aminobenzoate synthase, EC 4.1.3.38
   4-amino-4-deoxychorismate => 4-Aminobenzoate + H+ + Pyruvate  (cytosol)

3. Dihydropteroate synthase, EC 2.5.1.15
   4-Aminobenzoate + 6-hydroxymethyl-dihydropterin pyrophosphate => Dihydropteroate + Diphosphate  (cytosol)

4. Dihydrofolate synthase, EC 6.3.2.12, 6.3.2.17
   ATP C10H12N5O13P3 + Dihydropteroate + L-Glutamate => ADP C10H12N5O10P2 + 7,8-Dihydrofolate + H+ + Phosphate  (cytosol)

5. Dihydrofolate reductase, EC 1.5.1.3
   7,8-Dihydrofolate + H+ + NADPH => NADP+ + 5,6,7,8-Tetrahydrofolate  (cytosol)

6. Dihydrofolate reductase, EC 1.5.1.3
   NADP+ + 5,6,7,8-Tetrahydrofolate => 7,8-Dihydrofolate + H+ + NADPH  (cytosol)

7. 1-deoxy-D-xylulose 5-phosphate synthase, EC 2.2.1.7
   Glyceraldehyde 3-phosphate + H+ + Pyruvate => CO2 + 1-deoxy-D-xylulose 5-phosphate  (cytosol)

8. 1-deoxy-D-xylulose reductoisomerase, EC 1.1.1.267
   1-deoxy-D-xylulose 5-phosphate + H+ + NADPH => 2-C-methyl-D-erythritol 4-phosphate + NADP+  (cytosol)

9. 2-C-methyl-D-erythritol 4-phosphate cytidylyltransferase, EC 2.7.7.60
   2-C-methyl-D-erythritol 4-phosphate + CTP C9H12N3O14P3 + H+ => 4-(cytidine 5'-diphospho)-2-C-methyl-D-erythritol + Diphosphate  (cytosol)

10. 4-(cytidine 5'-diphospho)-2-C-methyl-D-erythritol kinase, EC 2.7.1.148
   4-(cytidine 5'-diphospho)-2-C-methyl-D-erythritol + ATP C10H12N5O13P3 => 2-phospho-4-(cytidine 5'-diphospho)-2-C-methyl-D-erythritol + ADP C10H12N5O10P2 + H+  (cytosol)

11. 2-C-methyl-D-erythritol 2,4-cyclodiphosphate synthase, EC 4.6.1.12
   2-phospho-4-(cytidine 5'-diphospho)-2-C-methyl-D-erythritol => 2-C-methyl-D-erythritol 2,4-cyclodiphosphate + CMP C9H12N3O8P  (cytosol)

12. Thiazole phosphate synthesis
   ATP C10H12N5O13P3 + L-Cysteine + 1-deoxy-D-xylulose 5-phosphate + L-Tyrosine => 4-Hydroxy-benzyl alcohol + 4-Methyl-5-(2-phosphoethyl)-thiazole + L-Alanine + AMP C10H12N5O7P + CO2 + H2O + H+ + Diphosphate  (cytosol)

13. Thiamine-phosphate diphosphorylase, EC 2.5.1.3
   2-Methyl-4-amino-5-hydroxymethylpyrimidine diphosphate + 4-Methyl-5-(2-phosphoethyl)-thiazole + H+ => Diphosphate + Thiamin monophosphate  (cytosol)

14. Biotin synthase (ala-L producing)
   L-Alanine + Biotin + 2 H+ => L-Cysteine + Dethiobiotin  (cytosol)

15. Biotin synthase (ala-L producing)
   L-Cysteine + Dethiobiotin => L-Alanine + Biotin + 2 H+  (cytosol)

16. Gamma-glutamylcysteine synthetase, EC 6.3.2.2
   ATP C10H12N5O13P3 + L-Cysteine + L-Glutamate => ADP C10H12N5O10P2 + Gamma-L-Glutamyl-L-cysteine + H+ + Phosphate  (cytosol)

17. Glutathione synthetase, EC 6.3.2.3
   ATP C10H12N5O13P3 + Gamma-L-Glutamyl-L-cysteine + Glycine => ADP C10H12N5O10P2 + Reduced glutathione + H+ + Phosphate  (cytosol)

18. Glutathione oxidoreductase, EC 1.8.1.7
   2 Reduced glutathione + NADP+ => Oxidized glutathione + H+ + NADPH  (cytosol)

19. Glutathione oxidoreductase, EC 1.8.1.7
   Oxidized glutathione + H+ + NADPH => 2 Reduced glutathione + NADP+  (cytosol)

20. Phosphopantothenate-cysteine ligase, EC 6.3.2.5
   D-4'-Phosphopantothenate + CTP C9H12N3O14P3 + L-Cysteine => N-((R)-4-Phosphopantothenoyl)-L-cysteine + CMP C9H12N3O8P + H+ + Diphosphate  (cytosol)

21. Phosphopantothenoylcysteine decarboxylase, EC 4.1.1.36
   N-((R)-4-Phosphopantothenoyl)-L-cysteine + H+ => CO2 + Pantetheine 4'-phosphate  (cytosol)

22. Pantetheine-phosphate adenylyltransferase, EC 2.7.7.3
   ATP C10H12N5O13P3 + H+ + Pantetheine 4'-phosphate => Dephospho-CoA + Diphosphate  (cytosol)

23. Dephospho-CoA kinase, EC 2.7.1.24
   ATP C10H12N5O13P3 + Dephospho-CoA => ADP C10H12N5O10P2 + CoA + H+  (cytosol)

24. Glutamyl-tRNA synthetase, EC 6.1.1, 6.1.1.17, 6.1.1.24
   ATP C10H12N5O13P3 + L-Glutamate + TRNA (Glu) => AMP C10H12N5O7P + L-Glutamyl-tRNA(Glu) + Diphosphate  (cytosol)

25. Glutamyl-tRNA reductase, EC 1.2.1.70
   L-Glutamyl-tRNA(Glu) + H+ + NADPH => L-Glutamate 1-semialdehyde + NADP+ + TRNA (Glu)  (cytosol)

26. Aspartate 1-decarboxylase, EC 4.1.1.11, 4.1.1.15
   L-Aspartate + H+ => Beta-Alanine + CO2  (cytosol)

27. Pantothenate synthase, EC 6.3.2.1
   Beta-Alanine + ATP C10H12N5O13P3 + pant_R => AMP C10H12N5O7P + H+ + pnto_R + Diphosphate  (cytosol)

28. Pantothenate kinase, EC 2.7.1.33
   ATP C10H12N5O13P3 + pnto_R => D-4'-Phosphopantothenate + ADP C10H12N5O10P2 + H+  (cytosol)

29. L-aspartate oxidase, EC 1.5.99
   L-Aspartate + Fumarate => H+ + Iminoaspartate + Succinate  (cytosol)

30. Quinolinate synthase, EC 2.5.1.72
   Dihydroxyacetone phosphate + Iminoaspartate => 2 H2O + Phosphate + Quinolinate  (cytosol)

31. Nicotinate-nucleotide diphosphorylase (carboxylating), EC 2.4.2.19
   2 H+ + 5-Phospho-alpha-D-ribose 1-diphosphate + Quinolinate => CO2 + Nicotinate D-ribonucleotide + Diphosphate  (cytosol)

32. Chorismate pyruvate lyase, EC 4.1.3.40
   Chorismate => 4-Hydroxybenzoate + Pyruvate  (cytosol)

33. 3,4-Dihydroxy-2-butanone-4-phosphate synthase, EC 4.1.99.12
   D-Ribulose 5-phosphate => 3,4-dihydroxy-2-butanone 4-phosphate + Formate + H+  (cytosol)

34. Riboflavin synthase, EC 2.5.1.78, 2.5.1.9
   4-(1-D-Ribitylamino)-5-aminouracil + 3,4-dihydroxy-2-butanone 4-phosphate => 6,7-Dimethyl-8-(1-D-ribityl)lumazine + 2 H2O + Phosphate  (cytosol)

35. Riboflavin synthase, EC 2.5.1.9
   2 6,7-Dimethyl-8-(1-D-ribityl)lumazine => 4-(1-D-Ribitylamino)-5-aminouracil + Riboflavin C17H20N4O6  (cytosol)

36. Riboflavin kinase, EC 2.7.1.26
   ATP C10H12N5O13P3 + Riboflavin C17H20N4O6 => ADP C10H12N5O10P2 + FMN C17H19N4O9P + H+  (cytosol)

37. 1-hydroxy-2-methyl-2-(E)-butenyl 4-diphosphate reductase (dmpp), EC 1.17.1.2
   1-hydroxy-2-methyl-2-(E)-butenyl 4-diphosphate + H+ + NADH => Dimethylallyl diphosphate + H2O + NAD+  (cytosol)

38. Dimethylallyltranstransferase, EC 2.5.1.1
   Dimethylallyl diphosphate + Isopentenyl diphosphate => Geranyl diphosphate + Diphosphate  (cytosol)

39. Geranyltranstransferase, EC 2.5.1.10
   Geranyl diphosphate + Isopentenyl diphosphate => Farnesyl diphosphate + Diphosphate  (cytosol)

40. Octaprenyl pyrophosphate synthase, EC 2.5.1.90
   Farnesyl diphosphate + 5 Isopentenyl diphosphate => All-trans-Octaprenyl diphosphate + 5 Diphosphate  (cytosol)

41. 1,4-dihydroxy-2-naphthoate octaprenyltransferase
   1,4-Dihydroxy-2-naphthoate + All-trans-Octaprenyl diphosphate => 2-Demethylmenaquinone 8 + CO2 + H+ + Diphosphate  (cytosol)

42. S-adenosylmethione:2-demethylmenaquinone methyltransferase
   2-Demethylmenaquinone 8 + S-Adenosyl-L-methionine => S-Adenosyl-L-homocysteine + H+ + Menaquinone 8  (cytosol)

43. Undecaprenyl diphosphate synthase, EC 2.5.1, 2.5.1.31, 2.5.1.
   Farnesyl diphosphate + 8 Isopentenyl diphosphate => 8 Diphosphate + Undecaprenyl diphosphate  (cytosol)

44. Isopentenyl-diphosphate D-isomerase, EC 5.3.3.2
   Dimethylallyl diphosphate => Isopentenyl diphosphate  (cytosol)

45. Isopentenyl-diphosphate D-isomerase, EC 5.3.3.2
   Isopentenyl diphosphate => Dimethylallyl diphosphate  (cytosol)

46. Fe(III) reduction
   FADH2 + 2 Iron (Fe3+) => FAD + 2 Fe2+ + 2 H+  (cytosol)

47. Ferrochelatase, EC 4.99.1.1
   Fe2+ + Protoporphyrin => 2 H+ + Protoheme C34H30FeN4O4  (cytosol)

48. GTP cyclohydrolase I, EC 3.5.4.16
   GTP C10H12N5O14P3 + H2O => 2-Amino-4-hydroxy-6-(erythro-1,2,3-trihydroxypropyl)dihydropteridine triphosphate + Formate + H+  (cytosol)

49. Dihydroneopterin triphosphate pyrophosphatase, EC 3.6.1.67
   2-Amino-4-hydroxy-6-(erythro-1,2,3-trihydroxypropyl)dihydropteridine triphosphate + H2O => Dihydroneopterin monophosphate + H+ + Diphosphate  (cytosol)

50. Dihydroneopterin monophosphate dephosphorylase, EC 3.6.1, 3.6.1.-
   Dihydroneopterin monophosphate + H2O => Dihydroneopterin + Phosphate  (cytosol)

51. GTP cyclohydrolase II (25drapp), EC 3.5.4.25
   GTP C10H12N5O14P3 + 3 H2O => 2,5-Diamino-6-(ribosylamino)-4-(3H)-pyrimidinone 5'-phosphate + Formate + 2 H+ + Diphosphate  (cytosol)

52. Diaminohydroxyphosphoribosylaminopryrimidine deaminase (25drapp), EC 3.5.4.26
   2,5-Diamino-6-(ribosylamino)-4-(3H)-pyrimidinone 5'-phosphate + H2O + H+ => 5-Amino-6-(5'-phosphoribosylamino)uracil + Ammonium  (cytosol)

53. 5-amino-6-(5-phosphoribosylamino)uracil reductase, EC 1.1.1.193
   5-Amino-6-(5'-phosphoribosylamino)uracil + H+ + NADPH => 5-Amino-6-(5'-phosphoribitylamino)uracil + NADP+  (cytosol)

54. Pyrimidine phosphatase, EC 3.1.3.-, 3.1.3.104
   5-Amino-6-(5'-phosphoribitylamino)uracil + H2O => 4-(1-D-Ribitylamino)-5-aminouracil + Phosphate  (cytosol)

55. Hydroxymethylpyrimidine kinase (ATP), EC 2.7.1.49
   4-Amino-5-hydroxymethyl-2-methylpyrimidine + ATP C10H12N5O13P3 => 4-Amino-2-methyl-5-phosphomethylpyrimidine + ADP C10H12N5O10P2 + H+  (cytosol)

56. Phosphomethylpyrimidine kinase, EC 2.7.4.7
   4-Amino-2-methyl-5-phosphomethylpyrimidine + ATP C10H12N5O13P3 => 2-Methyl-4-amino-5-hydroxymethylpyrimidine diphosphate + ADP C10H12N5O10P2  (cytosol)

57. 6-hydroxymethyl-dihydropterin pyrophosphokinase, EC 2.7.6.3
   6-hydroxymethyl dihydropterin + ATP C10H12N5O13P3 => 6-hydroxymethyl-dihydropterin pyrophosphate + AMP C10H12N5O7P + H+  (cytosol)

58. 1-hydroxy-2-methyl-2-(E)-butenyl 4-diphosphate reductase (ipdp), EC 1.17.1.2
   1-hydroxy-2-methyl-2-(E)-butenyl 4-diphosphate + H+ + NADH => H2O + Isopentenyl diphosphate + NAD+  (cytosol)

59. 3-methyl-2-oxobutanoate hydroxymethyltransferase, EC 2.1.2.11
   3-Methyl-2-oxobutanoate + H2O + 5,10-Methylenetetrahydrofolate => 2-Dehydropantoate + 5,6,7,8-Tetrahydrofolate  (cytosol)

60. 2-dehydropantoate 2-reductase, EC 1.1.1.169
   2-Dehydropantoate + H+ + NADPH => NADP+ + pant_R  (cytosol)

61. NAD kinase, EC 2.7.1.23
   ATP C10H12N5O13P3 + NAD+ => ADP C10H12N5O10P2 + H+ + NADP+  (cytosol)

62. Porphobilinogen synthase, EC 4.2.1.24
   2 5-Amino-4-oxopentanoate => 2 H2O + H+ + Porphobilinogen  (cytosol)

63. Hydroxymethylbilane synthase, EC 2.5.1.61, 4.3.1.8
   H2O + 4 Porphobilinogen => Hydroxymethylbilane + 4 Ammonium  (cytosol)

64. Uroporphyrinogen-III synthase, EC 4.2.1.75
   Hydroxymethylbilane => H2O + Uroporphyrinogen III  (cytosol)

65. Uroporphyrinogen decarboxylase (uroporphyrinogen III), EC 4.1.1.37
   4 H+ + Uroporphyrinogen III => 4 CO2 + Coproporphyrinogen III  (cytosol)

66. Coproporphyrinogen oxidase (O2 required), EC 1.3.3.3
   Coproporphyrinogen III + 2 H+ + O2 => 2 CO2 + 2 H2O + Protoporphyrinogen IX  (cytosol)

67. Protoporphyrinogen oxidase (aerobic), EC 1.3.3.4
   1.5 O2 + Protoporphyrinogen IX => 3 H2O + Protoporphyrin  (cytosol)

68. FCLT2
   Iron(II) mycobactin T + Protoporphyrin => 2 H+ + Mycobactin T + Protoheme C34H30FeN4O4  (cytosol)

69. Erythrose 4-phosphate dehydrogenase, EC 1.2.1.72
   D-Erythrose 4-phosphate + H2O + NAD+ => 4-Phospho-D-erythronate + 2 H+ + NADH  (cytosol)

70. Erythronate 4-phosphate (4per) dehydrogenase, EC 1.1.1.290
   4-Phospho-D-erythronate + NAD+ => H+ + NADH + 2-Oxo-3-hydroxy-4-phosphobutanoate  (cytosol)

71. Erythronate 4-phosphate (4per) dehydrogenase, EC 1.1.1.290
   H+ + NADH + 2-Oxo-3-hydroxy-4-phosphobutanoate => 4-Phospho-D-erythronate + NAD+  (cytosol)

72. Erythrose 4-phosphate dehydrogenase, EC 1.2.1.72
   4-Phospho-D-erythronate + 2 H+ + NADH => D-Erythrose 4-phosphate + H2O + NAD+  (cytosol)

73. Naphthoate synthase, EC 4.1.3.36
   O-Succinylbenzoyl-CoA => CoA + 1,4-Dihydroxy-2-naphthoate  (cytosol)

74. 2-oxoglutarate decarboxylase, EC 4.1.1.71
   2-Oxoglutarate + H+ + Thiamine diphosphate => CO2 + Succinate semialdehyde-thiamin diphosphate anion  (cytosol)

75. 2-succinyl-6-hydroxy-2,4-cyclohexadiene 1-carboxylate synthase
   Isochorismate + Succinate semialdehyde-thiamin diphosphate anion => 2-Succinyl-6-hydroxy-2,4-cyclohexadiene-1-carboxylate + Pyruvate + Thiamine diphosphate  (cytosol)

76. O-succinylbenzoate-CoA synthase, EC 4.2.1.113
   2-Succinyl-6-hydroxy-2,4-cyclohexadiene-1-carboxylate => H2O + O-Succinylbenzoate  (cytosol)

77. O-succinylbenzoate-CoA ligase, EC 6.2.1.26
   ATP C10H12N5O13P3 + CoA + O-Succinylbenzoate => AMP C10H12N5O7P + Diphosphate + O-Succinylbenzoyl-CoA  (cytosol)

78. Acidphosphatase, EC 3.1.3.2
   2 H2O + Thiamine diphosphate => H+ + 2 Phosphate + Thiamin  (cytosol)

Subsystem: Cofactor and Prosthetic Group Biosynthesis